Lysine biosynthesis in Wolinella succinogenes DSM 1740
Subsystem of KBase model GCF_000196135.1, a genome-scale metabolic model of Wolinella succinogenes DSM 1740. It holds 9 reactions and 7 genes.
The model file names no subsystems; reactions are grouped by the subsystem or pathway that their identifiers have in BiGG, VMH, KEGG or MetaCyc, so a group may be only a fragment of its pathway.

1. rxn03012 (rxn03012_c0), EC 3.5.99.-
   L-2-Amino-6-oxopimelate -> H2O + H+ + tetrahydrodipicolinate  (cytosol)

2. Succinyl-CoA:2,3,4,5-tetrahydropyridine-2,6-dicarboxylate N-succinyltransferase (rxn03031_c0), EC 2.3.1.117
   CoA + N-Succinyl-L-2-amino-6-oxopimelate -> H2O + Succinyl-CoA + tetrahydrodipicolinate  (cytosol)
   Genes: WS_RS03770 and WS_RS00805

3. acetyl-CoA:2-oxoglutarate C-acetyltransferase (thioester-hydrolysing, carboxymethyl forming) (rxn00202_c0), EC 2.3.3.14, 4.1.3.21
   H2O + Acetyl-CoA + 2-Oxoglutarate -> CoA + H+ + Homocitrate  (cytosol)
   Genes: WS_RS06660

4. N-Succinyl-LL-2,6-diaminoheptanedioate amidohydrolase (rxn01973_c0), EC 3.5.1.18
   H2O + N-Succinyl-L-2,6-diaminopimelate <-> Succinate + LL-2,6-Diaminopimelate  (cytosol)
   Genes: WS_RS02875

5. LL-2,6-Diaminoheptanedioate 2-epimerase (rxn01974_c0), EC 5.1.1.7
   LL-2,6-Diaminopimelate <-> meso-2,6-Diaminopimelate  (cytosol)
   Genes: WS_RS10135

6. UDP-N-acetylmuramoyl-L-alanyl-D-glutamate:(L)-meso-2,6-diaminoheptanedioate gamma-ligase (ADP-forming) (rxn02011_c0), EC 6.3.2.13
   ATP + meso-2,6-Diaminopimelate + UDP-N-acetylmuramoyl-L-alanyl-D-glutamate -> ADP + Phosphate + H+ + UDP-N-acetylmuramoyl-L-alanyl-D-gamma-glutamyl-meso-2-6-diaminopimelate  (cytosol)
   Genes: WS_RS07945

7. UDP-N-acetylmuramoyl-L-alanyl-D-glutamyl-meso-2,6-diaminoheptanedioate:D-alanyl-D-alanine ligase(ADP-forming) (rxn03164_c0), EC 6.3.2.10, 6.3.2.15
   ATP + Ala-Ala + UDP-N-acetylmuramoyl-L-alanyl-D-gamma-glutamyl-meso-2-6-diaminopimelate -> ADP + Phosphate + H+ + UDP-N-acetylmuramoyl-L-alanyl-D-glutamyl-6-carboxy-L-lysyl-D-alanyl- D-alanine  (cytosol)

8. meso-2,6-diaminoheptanedioate carboxy-lyase (L-lysine-forming) (rxn00313_c0), EC 4.1.1.20
   H+ + meso-2,6-Diaminopimelate -> CO2 + L-Lysine  (cytosol)
   Genes: WS_RS01660

9. 2,3,4,5-Tetrahydrodipicolinate:NADP+ oxidoreductase (rxn02929_c0), EC 1.3.1.26
   NADPH + H+ + Dihydrodipicolinate -> NADP + tetrahydrodipicolinate  (cytosol)

Genes: WS_RS10135, WS_RS07945, WS_RS01660, WS_RS03770, WS_RS00805, WS_RS06660, WS_RS02875